KBase model GCF_000220645.1: Alanine, aspartate and glutamate metabolism
Organism: Methanococcus maripaludis X1
8 reactions and 11 genes.
The model file names no subsystems; reactions are grouped by the subsystem or pathway that their identifiers have in BiGG, VMH, KEGG or MetaCyc, so a group may be only a fragment of its pathway.

- H2O + NAD + L-Alanine ⇌ NADH + NH3 + Pyruvate + H+ in the cytosol. L-Alanine:NAD+ oxidoreductase (deaminating) (EC 1.4.1.1), encoded by ald. KEGG R00396.
- ATP + L-Aspartate + Citrulline ⇌ PPi + AMP + 2 H+ + L-Argininosuccinate in the cytosol. L-Citrulline:L-aspartate ligase (AMP-forming) (EC 6.3.4.5), encoded by GYY_RS00410. KEGG R01954.
- L-Argininosuccinate ⇌ L-Arginine + Fumarate in the cytosol. 2-(Nomega-L-arginino)succinate arginine-lyase (fumarate-forming) (EC 4.3.2.1), encoded by argH. KEGG R01086.
- H2O + ATP + L-Aspartate + L-Glutamine → PPi + AMP + L-Glutamate + 2 H+ + L-Asparagine in the cytosol. L-aspartate:L-glutamine amido-ligase (AMP-forming) (EC 6.3.5.4), encoded by asnB. KEGG R00578.
- L-Glutamine + D-fructose-6-phosphate ⇌ L-Glutamate + D-Glucosamine phosphate in the cytosol. L-glutamine:D-fructose-6-phosphate isomerase (deaminating) (EC 2.6.1.16), encoded by glmS. KEGG R00768.
- ATP + NH3 + L-Glutamate → ADP + Phosphate + L-Glutamine + H+ in the cytosol. L-Glutamate:ammonia ligase (ADP-forming) (EC 6.3.1.2), encoded by glnA. KEGG R00253.
- NADP + 2 L-Glutamate ⇌ NADPH + 2-Oxoglutarate + L-Glutamine + H+ in the cytosol. L-Glutamate:NADP+ oxidoreductase (transaminating) (EC 1.4.1.13), encoded by GYY_RS04005 and GYY_RS00450. KEGG R00114.
- 2-Oxoglutarate + L-Aspartate ⇌ L-Glutamate + Oxaloacetate in the cytosol. L-Aspartate:2-oxoglutarate aminotransferase (EC 2.6.1.1), encoded by GYY_RS07655 and hisC and GYY_RS06050. KEGG R00355.